ABC transporters - Listeria monocytogenes CLIP 80459 (serotype 4b)
KEGG pathway lmc02010
Organism: Listeria monocytogenes CLIP 80459 (serotype 4b) (Prokaryotes > Bacteria > Bacilli > Listeria)
Genes are placed on KEGG's reference pathway by orthology. The organism may not use every step.
Class: Environmental Information Processing > Membrane transport

The ATP-binding cassette (ABC) transporters form one of the largest known protein families, and are widespread in bacteria, archaea, and eukaryotes. They couple ATP hydrolysis to active transport of a wide variety of substrates such as ions, sugars, lipids, sterols, peptides, proteins, and drugs. The structure of a prokaryotic ABC transporter usually consists of three components; typically two integral membrane proteins each having six transmembrane segments, two peripheral proteins that bind and hydrolyze ATP, and a periplasmic (or lipoprotein) substrate-binding protein. Many of the genes for the three components form operons as in fact observed in many bacterial and archaeal genomes. On the other hand, in a typical eukaryotic ABC transporter, the membrane spanning protein and the ATP-binding protein are fused, forming a multi-domain protein with the membrane-spanning domain (MSD) and the nucleotide-binding domain (NBD).

## Interactions and regulation (reference wiring, genes placed by orthology)
* Key: -> activation, -| inhibition, => induced expression, =| repressed expression, --- binding, -+- dissociation, ..> indirect effect, -/- lost interaction, ... state change.
* Orthophosphate is linked to the complex of Lm4b_02464 [pstB]/Lm4b_02465 [pstB] + Lm4b_02466 [pstA] + Lm4b_02467 [pstC] + Lm4b_02468 [pstS] (relation type not given)
* L-Glutamine is linked to the complex of Lm4b_00864 [glnQ] + Lm4b_00863 [glnH] (relation type not given)
* Teichoic acid is linked to the complex of Lm4b_01091 [tagH] + Lm4b_01090 [tagG] (relation type not given)
* Hemine is linked to the complex of Lm4b_02342 [hrtA]/Lm4b_02547 [hrtA] + unnamed protein product/Lm4b_02341 [hrtB] (relation type not given)
* Spermidine/Putrescine is linked to the complex of Lm4b_00822 [potA] + Lm4b_00823 [potB] + Lm4b_00824 [potC] + Lm4b_00825 [potD] (relation type not given)
* Molybdate is linked to the complex of Lm4b_01059 [modC] + Lm4b_01060 [modB] + Lm4b_01061 [modA] (relation type not given)
* L-Cystine is linked to the complex of Lm4b_02310 [tcyN] + Lm4b_02311 [tcyM] + Lm4b_02312 [tcyL] + Lm4b_02313 [tcyK] (relation type not given)
* Bacitracin is linked to the complex of Lm4b_01761 [bceA]/Lm4b_02136 [bceA] + Lm4b_01760 [bceB]/Lm4b_02137 [bceB] (relation type not given)
* L-Arginine/L-Lysine/L-Histidine is linked to the complex of arpJ + Lm4b_02278 [artR] (relation type not given)
* Maltose/Maltodextrin is linked to Lm4b_00306 [msmX] (relation type not given)
* Betaine/Choline/L-Proline is linked to the complex of gbuA + gbuB + gbuC (relation type not given)
* Betaine/Choline/L-Proline is linked to the complex of opuCA/Lm4b_01430 [opuA] + opuCD/opuCB/Lm4b_01431 [opuC] + opuCC/Lm4b_01431 [opuC] (relation type not given)
* Galactose oligosaccharide/Cyclomaltodextrin/Maltodextrin is linked to the complex of Lm4b_00306 [msmX] + Lm4b_00277 [ganQ]/Lm4b_02147 [ganQ] + Lm4b_00276 [ganP]/Lm4b_02148 [ganP] + Lm4b_00275 [cycB]/Lm4b_02149 [cycB] (relation type not given)
* Melibiose/Raffinose/Isomaltotriose is linked to Lm4b_00306 [msmX] (relation type not given)
* Mannitol/D-Sorbitol is linked to Lm4b_00306 [msmX] (relation type not given)
* D-Methionine is linked to the complex of Lm4b_00312 [metN]/Lm4b_02388 [metN] + Lm4b_00311 [metI]/Lm4b_02387 [metI] + Lm4b_00313 [metQ]/Lm4b_02386 [metQ] (relation type not given)
* Sucrose/Maltose/alpha,alpha-Trehalose is linked to Lm4b_00306 [msmX] (relation type not given)
* Aldotetraouronic acid is linked to the complex of Lm4b_02020 [lplC] + Lm4b_02021 [lplB] + Lm4b_02019 [lplA] (relation type not given)
* Oligopeptide is linked to the complex of Lm4b_02219 [oppF] + Lm4b_02220 [oppD] + Lm4b_02221 [oppC] + Lm4b_02222 [oppB] + Lm4b_02223 [oppA] (relation type not given)
* Cellobiose is linked to Lm4b_00306 [msmX] (relation type not given)
* alpha-1,5-L-Arabinobiose/alpha-1,5-L-Arabinotriose/alpha-1,5-L-Arabinotetraose is linked to Lm4b_00306 [msmX] (relation type not given)
* Chitobiose is linked to Lm4b_00306 [msmX] (relation type not given)
* Manganese is linked to the complex of Lm4b_01865 [mntA] + Lm4b_01864 [mntB] + mntA (relation type not given)
* D-Glucose/D-Mannose is linked to Lm4b_00306 [msmX] (relation type not given)
* Adenosine/Inosine/Uridine is linked to the complex of tcsA + Lm4b_01400 [nupC] + Lm4b_01398 [nupA] + Lm4b_01399 [nupB] (relation type not given)
* Zinc cation is linked to the complex of zurA/Lm4b_00154 [znuC] + zurM/Lm4b_00155 [znuB] + Lm4b_00153 [znuA]/Lm4b_01684 [znuA] (relation type not given)
* Cobalt ion is linked to the complex of cbiQ + Lm4b_01208 [cbiM] + Lm4b_01211 [cbiO] + Lm4b_01209 [cbiN] (relation type not given)
* Nickel is linked to the complex of cbiQ + Lm4b_01208 [cbiM] + Lm4b_01211 [cbiO] (relation type not given)
* Biotin is linked to Lm4b_00624 [bioY] (relation type not given)
* Biotin is linked to the complex of Lm4b_02566 [ecfT]/Lm4b_02601 [ecfT] + Lm4b_02568 [ecfA1] + Lm4b_00624 [bioY] + Lm4b_02567 [ecfA2] (relation type not given)

## Genes
* Lm4b_01061: Putative molybdate ABC transporter binding protein [K02020]
* Lm4b_01060: Putative molybdenum ABC transporter (permease) [K02018]
* Lm4b_01059: Putative ABC transporter, ATP-binding protein [K02017; EC 7.3.2.5]
* Lm4b_00825: Putative spermidine/putrescine-binding protein [K11069]
* Lm4b_00824: Putative spermidine/putrescine ABC transporter, permease protein [K11070]
* Lm4b_00823: Putative spermidine/putrescine ABC transporter, permease protein [K11071]
* Lm4b_00822: Putative spermidine/putrescine ABC transporter, ATP-binding protein [K11072; EC 7.6.2.11]
* gbuC (Lm4b_01036): Putative glycine betaine ABC transporter (glycine betaine-binding protein) [K02002]
* gbuB (Lm4b_01035): Putative glycine betaine ABC transporter (permease) [K02001]
* gbuA (Lm4b_01034): Putative glycine betaine ABC transporter (ATP-binding protein) [K02000; EC 7.6.2.9]
* Lm4b_01431: Putative glycine betaine/carnitine/choline ABC transporter (membrane protein) [K05845, K05846]
* opuCC (Lm4b_01435): Putative glycine betaine/carnitine/choline ABC transporter (osmoprotectant-binding protein) [K05845]
* opuCD (Lm4b_01434): Putative betaine/carnitine/choline ABC transporter (membrane protein) [K05846]
* opuCB (Lm4b_01436): Putative glycine betaine/carnitine/choline ABC transporter (membrane protein) [K05846]
* Lm4b_01430: Putative glycine betaine/carnitine/choline ABC transporter (ATP-binding protein) [K05847; EC 7.6.2.9]
* opuCA (Lm4b_01437): Putative glycine betaine/carnitine/choline ABC transporter (ATP-binding protein) [K05847; EC 7.6.2.9]
* Lm4b_00306: Putative sugar ABC transporter, ATP-binding protein [K10112; EC 7.5.2.-]
* Lm4b_00275: Putative maltose/maltodextrin ABC transporter (binding protein) [K15770]
* Lm4b_02149: Putative maltose/maltodextrin ABC-transporter (binding protein) [K15770]
* Lm4b_00276: Putative maltose/maltodextrin ABC transport system (permease) [K15771]
* Lm4b_02148: Putative maltodextrin ABC-transport system (permease) [K15771]
* Lm4b_00277: putative maltose/maltodextrin ABC transport system (permease) [K15772]
* Lm4b_02147: Putative maltodextrin ABC-transport system (permease) [K15772]
* Lm4b_02019: Putative sugar-binding lipoprotein [K17318]
* Lm4b_02021: Putative transport system integral membrane protein [K17319]
* Lm4b_02020: Putative ABC transporter, permease protein [K17320]
* tcsA (Lm4b_01397): Putative CD4+ T cell-stimulating antigen, lipoprotein [K07335]
* Lm4b_01399: Putative ABC transporter (permease protein) [K23535]
* Lm4b_01400: Putative sugar ABC transporter, permease protein [K23536]
* Lm4b_01398: Putative sugar ABC transporter, ATP-binding protein [K23537]
* Lm4b_02468: Putative phosphate ABC transporter (binding protein) [K02040]
* Lm4b_02467: Putative phosphate ABC transporter (permease protein) [K02037]
* Lm4b_02466: Putative phosphate ABC transporter (permease protein) [K02038]
* Lm4b_02464: Putative phosphate ABC transporter (ATP-binding protein) [K02036; EC 7.3.2.1]
* Lm4b_02465: Putative phosphate ABC transporter (ATP-binding protein) [K02036; EC 7.3.2.1]
* Lm4b_00863: Putative Glutamine ABC transporter (binding and transport protein) [K10036, K10037]
* Lm4b_00864: Putative amino acid ABC transporter, ATP-binding protein [K10038; EC 7.4.2.1]
* Lm4b_02313: Putative amino acid ABC transporter (binding protein) [K16957]
* Lm4b_02312: Putative amino acid ABC-transporter (permease) [K16958]
* Lm4b_02311: Putative amino acid ABC transporter (permease) [K16959]
* Lm4b_02310: Putative amino acid ABC-transporter, ATP-binding protein [K16960; EC 7.4.2.1]
* arpJ (Lm4b_02277): Putative amino acid ABC transporter, permease protein [K17077, K23059]
* Lm4b_02278: Putative amino acid ABC transporter (ATP-binding protein) [K23060; EC 7.4.2.1]
* Lm4b_00313: Putative lipoprotein [K02073]
* Lm4b_02386: Conserved lipoprotein (putative ABC transporter binding protein) [K02073]
* Lm4b_00311: Putative ABC transporter permease protein [K02072]
* Lm4b_02387: Putative ABC transporter, permease protein [K02072]
* Lm4b_00312: Putative ABC transporter (ATP-binding protein) [K02071]
* Lm4b_02388: Putative ABC transporter (ATP-binding protein) [K02071]
* Lm4b_02223: Putative pheromone ABC transporter (binding protein) [K15580]
* Lm4b_02222: Putative oligopeptide ABC transporter (permease) [K15581]
* Lm4b_02221: Putative oligopeptide ABC transporter (permease) [K15582]
* Lm4b_02220: Putative oligopeptide ABC transporter (ATP-binding protein) [K15583]
* Lm4b_02219: Putative oligopeptide ABC transporter (ATP-binding protein) [K10823]
* mntA (Lm4b_01863): Putative Manganese-binding lipoprotein mntA [K19975]
* Lm4b_01864: Putative metal cations ABC transporter (permease protein) [K19976]
* Lm4b_01865: Putative metal cations ABC transporter, ATP-binding proteins [K19973; EC 7.2.2.5]
* Lm4b_00153: Putative a probable high-affinity zinc ABC transporter (Zn(II)-binding lipoprotein) [K09815]
* Lm4b_01684: Putative ABC transporter/adhesion protein [K09815]
* Lm4b_00155: Putative high-affinity zinc ABC transporter (membrane protein) [K09816]
* zurM (Lm4b_01456): metal (zinc) transport protein (ABC transporter, permease protein) [K09816]
* Lm4b_00154: Putative high-affinity zinc ABC transporter (ATP-binding protein) [K09817; EC 7.2.2.20]
* zurA (Lm4b_01457): metal (zinc) transport protein(ABC transporter, ATP-binding protein) [K09817; EC 7.2.2.20]
* Lm4b_01209: Putative cobalt transport protein CbiN [K02009]
* Lm4b_01208: Putative cobalamin biosynthesis protein M [K02007]
* cbiQ (Lm4b_01210): Putative cobalt transport protein Q [K02008]
* Lm4b_01211: Putative cobalt transport ATP-binding protein CbiO [K02006]
* Lm4b_00624: Putative protein involved in biotin metabolism (BioY) [K03523]
* Lm4b_02566: Putative cobalt ABC transporter, permease protein [K16785]
* Lm4b_02601: Putative Cobalt transport protein [K16785]
* Lm4b_02568: Putative ABC transporter (ATP-binding protein) [K16786; EC 7.-.-.-]
* Lm4b_02567: Putative ABC transporter (ATP-binding protein) [K16787; EC 7.-.-.-]
* Lm4b_01007: Putative Streptococcus agalactiae CylB protein [K11051]
* Lm4b_01006: Putative antibiotic ABC transporter, ATP-binding protein [K11050]
* Lm4b_01090: Putative teichoic acid translocation permease protein TagG [K09692]
* Lm4b_01091: Putative teichoic acid translocation ATP-binding protein TagH (ABC transporter) [K09693; EC 7.5.2.4]
* Lm4b_02341: Putative ABC-transporter transmembrane subunit [K09813]
* unnamed protein product (Lm4b_02548): Conserved hypothetical protein [K09813]
* Lm4b_02342: Putative ABC-transporter ATP binding protein [K09814; EC 7.6.2.-]
* Lm4b_02547: Putative ABC transporter, ATP-binding protein [K09814; EC 7.6.2.-]
* Lm4b_01760: Putative ABC transporter (permease) [K11632]
* Lm4b_02137: Putative ABC transporter (permease) [K11632]
* Lm4b_01761: Putative ABC transporter (ATP-binding protein) [K11631]
* Lm4b_02136: Putative ABC transporter (ATP-binding protein) [K11631]
* ftsX (Lm4b_02475): Putative cell-division protein FtsX [K09811]
* ftsE (Lm4b_02476): Putative the cell-division ATP-binding protein FtsE [K09812]
* Lm4b_02266: Hypothetical protein of unknown function [K16919]
* Lm4b_02743: Hypothetical membrane protein [K16919]
* Lm4b_02267: Putative ABC transporter (ATP-binding protein) [K16921]
* Lm4b_02744: Putative ABC transporter, ATP-binding protein [K16921]
* Lm4b_00112: Putative ABC transporter, ATP-binding protein [K18889]
* Lm4b_01662: Putative ABC transporter (ATP-binding protein) [K18889]
* Lm4b_00111: Putative ABC transporter, ATP-binding protein [K18890]
* Lm4b_01661: Putative ABC transporter (ATP-binding protein) [K18890]
* Lm4b_02719: Putative ABC transporter (ATP-binding protein) [K18104; EC 7.6.2.2]
* Lm4b_02725: Putative ABC transporter, ATP-binding protein [K18891]
* Lm4b_02726: Putative ABC transporter, ATP-binding protein [K18892]
* Lm4b_00633: Putative ABC transporter, ATP-binding protein [K18887]
* Lm4b_00634: Putative ABC transporter, ATP-binding protein [K18888]
* cydD (Lm4b_02689): Putative ABC transporter (ATP-binding protein) required for expression of cytochrome BD [K16012]
* cydC (Lm4b_02690): Putative ABC transporter required for expression of cytochrome BD [K16013]
* Lm4b_00939: Putative ABC transporter ATP-binding protein (antibiotic resistance) [K18231]

## Compounds on the reference map, across all species
Orthophosphate; L-Glutamate; D-Glucose; Heme; Manganese; Glycine; Zinc cation; L-Alanine; L-Lysine; L-Aspartate; Glutathione; Sulfate; L-Arginine; L-Glutamine; L-Serine; Copper; L-Ornithine; L-Phenylalanine; Urea; Nitrite; Sucrose; sn-Glycerol 3-phosphate; D-Fructose; Oligopeptide; Dipeptide; Choline; Glycerol; Biotin; D-Ribose; L-Leucine; Putrescine; L-Histidine; myo-Inositol; N-Acetyl-D-glucosamine; L-Proline; L-Amino acid; D-Mannose; Cobalt ion; D-Xylose; L-Valine; Cellobiose; L-Threonine; Maltose; Adenosine; Lactose; Nitrate; Taurine; Riboflavin; L-Arabinose; HCO3-; Nickel; Inosine; Uridine; Spermidine; Thiosulfate; Deoxyguanosine; D-Galacturonate; Lipopolysaccharide; Thiamine; Xylitol; Guanosine; Mannitol; L-Isoleucine; 5-Aminolevulinate; Pectate; Cytidine; Carnitine; L-Cystine; Raffinose; Erythritol; Deoxyuridine; Deoxyadenosine; Betaine; D-Sorbitol; D-Methionine; Phospholipid; Deoxycytidine; Choline sulfate; Cyclomaltodextrin; alpha,alpha-Trehalose; Orthophosphoric monoester; Hydroxyproline; Inositol 1-phosphate; 4-Trimethylammoniobutanoate; 4-Amino-5-hydroxymethyl-2-methylpyrimidine; Sodium cation; Cyanate; D-Allose; Phthalate; Xylobiose; Bacitracin; Chitobiose; Nopaline; D-Rhamnose; Xanthosine; Lipoprotein; Maltotriose; Maltodextrin; Oleandomycin; Isomaltotriose; Digalacturonate; 2-Aminoethylphosphonate; Galactose oligosaccharide; Methyl beta-D-galactoside; (E)-4-(Trimethylammonio)but-2-enoate; Octopine; Ciprofloxacin; Melibiose; Deoxyinosine; Vitamin B12; Fe(III)hydroxamate; Fe(III)dicitrate; Fe-enterobactin; Molybdate; Norfloxacin; Capsular polysaccharide; Lipo-oligosaccharide; Teichoic acid; Hemine; Sparfloxacin; Moxifloxacin; Polymyxin B; Colistin sulfate; Fe2+; Fe3+; Alkanesulfonate; Coelichelin; AI-2; Mannopine; Nickel(2+); N-Formyl-4-amino-5-aminomethyl-2-methylpyrimidine; alpha-1,5-L-Arabinobiose; alpha-1,5-L-Arabinotriose; alpha-1,5-L-Arabinotetraose; Aldotetraouronic acid; Tungstate; D-Galactofuranose; S-Methyl-L-cysteine; Maltotetraose
